Organism: Mus musculus
Category: Metabolic
Propagated by homology from PW035703

Summary:
A triglyceride (TG, triacylglycerol, TAG, or triacylglyceride) is an ester derived from glycerol and three fatty acids. Triglycerides are the main constituents of body fat in humans and other animals, as well as vegetable fat. They are also present in the blood to enable the bidirectional transference of adipose fat and blood glucose from the liver, and are a major component of human skin oils. (Wikipedia) De novo biosynthesis of triglycerides is also known as the phosphatidic acid pathway, and it is mainly associated with the liver and adipose tissue. All membrane-localized enzymes are coloured dark green in the image. First, dihydroxyacetone phosphate (or glycerone phosphate) from glycolysis is used by the cytosolic enzyme glycerol-3-phosphate dehydrogenase [NAD(+)] to synthesize sn-glycerol 3-phosphate. Second, the mitochondrial outer membrane enzyme glycerol-3-phosphate acyltransferase esterifies an acyl-group to the sn-1 position of sn-glycerol 3-phosphate to form 1-acyl-sn-glycerol 3-phosphate (lysophosphatidic acid or LPA). The next three steps are localized to the endoplasmic reticulum membrane. The enzyme 1-acyl-sn-glycerol-3-phosphate acyltransferase converts LPA into phosphatidic acid (1,2-diacyl-sn-glycerol 3-phosphate) by esterifying an acyl-group to the sn-2 position of the glycerol backbone. Next, magnesium-dependent phosphatidate phosphatase catalyzes the conversion of phosphatidic acid into diacylglycerol. Last, the enzyme diacylglycerol O-acyltransferase synthesizes triacylglycerol from diacylglycerol and a fatty acyl-CoA.

Proteins:
Glycerol-3-phosphate dehydrogenase [NAD(+)], cytoplasmic (Gpd1, P13707); Glycerol-3-phosphate dehydrogenase [NAD(+)], cytoplasmic (Gpd1, Q5DTS5); Glycerol-3-phosphate acyltransferase; 1-acyl-sn-glycerol-3-phosphate acyltransferase

Genes in the diagram:
Gpam, Agpat1, Lpin1, Dgat1

Metabolites:
Coenzyme A; DG(20:2(11Z,14Z)/22:5(4Z,7Z,10Z,13Z,16Z)/0:0); Dihydroxyacetone phosphate; Eicosadienoyl-CoA; Eicosatetraenoyl-CoA; Glycerol 3-phosphate; Hydrogen Ion; LysoPA(20:2(11Z,14Z)/0:0); NAD; NADH; Osbondoyl-CoA; PA(20:2(11Z,14Z)/22:5(4Z,7Z,10Z,13Z,16Z)); Phosphate; TG(20:2(11Z,14Z)/22:5(4Z,7Z,10Z,13Z,16Z)/20:4(8Z,11Z,14Z,17Z)); Water

Reactions among these elements:
1. Dihydroxyacetone phosphate + NADH => Glycerol 3-phosphate + NAD; enzyme: Glycerol-3-phosphate dehydrogenase [NAD(+)], cytoplasmic (Gpd1)
2. Eicosadienoyl-CoA + Glycerol 3-phosphate => Coenzyme A + LysoPA(20:2(11Z,14Z)/0:0); enzyme: Glycerol-3-phosphate acyltransferase (Gpam)
3. LysoPA(20:2(11Z,14Z)/0:0) + Osbondoyl-CoA => Coenzyme A + PA(20:2(11Z,14Z)/22:5(4Z,7Z,10Z,13Z,16Z)); enzyme: 1-Acyl-sn-glycerol-3-phosphate acyltransferase (Agpat2)
4. PA(20:2(11Z,14Z)/22:5(4Z,7Z,10Z,13Z,16Z)) + Water => DG(20:2(11Z,14Z)/22:5(4Z,7Z,10Z,13Z,16Z)/0:0) + Phosphate; enzyme: Phosphatidate phosphatase (Lpin1)
5. DG(20:2(11Z,14Z)/22:5(4Z,7Z,10Z,13Z,16Z)/0:0) + Eicosatetraenoyl-CoA => TG(20:2(11Z,14Z)/22:5(4Z,7Z,10Z,13Z,16Z)/20:4(8Z,11Z,14Z,17Z)) + Coenzyme A; enzyme: Diacylglycerol O-acyltransferase

Pathway: De Novo Triacylglycerol Biosynthesis TG(20:2(11Z,14Z)/22:5(4Z,7Z,10Z,13Z,16Z)/20:4(8Z,11Z,14Z,17Z)) (PW142884)